One subsystem of Generated by homology with MetaCyc database (JunGeng/Microbiota-D3), a genome-scale metabolic model of Streptococcus vestibularis ATCC 49124: 3 reactions and 3 genes.

- ATP + L-homoserine → ADP + O-phospho-L-homoserine + H+ in the system. homoserine kinase (EC 2.7.1.39), encoded by WP_003097743.1.
- 5-methyltetrahydropteroyl tri-L-glutamate + L-homocysteine ⇌ tetrahydropteroyl tri-L-glutamate + L-methionine in the system. cobalamin-independent homocysteine transmethylase;cobalamin-independent methionine synthase;5-methyltetrahydropteroyltriglutamate:homocysteine S-methyltransferase;homocysteine methyltransferase (EC 2.1.1.14), encoded by metE.
- 2-iminopropanoate + H2O → ammonium + pyruvate in the system. 2-iminopropanoate deaminase (EC 3.5.99.10), encoded by WP_002891112.1.

Subsystem: L-methionine biosynthesis II (plants)